Alanine and aspartate metabolism in Helicobacter pylori Hp M4
Subsystem of AGORA2 Helicobacter pylori Hp M4, a genome-scale metabolic model of Helicobacter pylori Hp M4, version 2.01. It holds 10 reactions and 10 genes.
Reactions are grouped by the subsystem they have in other AGORA2 strains.

1. L-alanine dehydrogenase, EC 1.4.1.1
   L-alanine + Water + Nicotinamide adenine dinucleotide -> proton + Nicotinamide adenine dinucleotide - reduced + Ammonium + Pyruvate  (cytoplasm)
   Genes: 992120.3.117.peg

2. Alanine Racemase, EC 5.1.1.1
   L-alanine <-> D-alanine  (cytoplasm)
   Genes: 992120.3.1227.peg

3. D-alanine--D-alanine ligase (EC 6.3.2.4)
   2 D-alanine + ATP -> ADP + D-Alanyl-D-alanine + proton + hydrogenphosphate  (cytoplasm)

4. D-Amino acid dehydrogenase, EC 1.4.99.1
   D-alanine + Flavin adenine dinucleotide oxidized + Water -> Flavin adenine dinucleotide reduced + Ammonium + Pyruvate  (cytoplasm)
   Genes: DV52_RS05890

5. Argininosuccinate Lyase, EC 4.3.2.1
   N(omega)-(L-Arginino)succinate <-> L-arginine + Fumarate  (cytoplasm)
   Genes: 992120.3.1319_25.peg

6. L Aspartate ammonia ligase ADP forming, irreversible
   L-aspartate + ATP + Ammonium -> ADP + L-asparagine + proton + hydrogenphosphate  (cytoplasm)
   Genes: WP_001197127.1

7. L-Asparagine:hydroxylamine gamma-aspartyltransferase
   L-asparagine + proton + Hydroxylamine <-> L-Aspartylhydroxamate + Ammonium  (cytoplasm)
   Genes: WP_000117353.1

8. L-Asparagine Amidohydrolase / Cyanoamino Acid Metabolism / Nitrogen Metabolism Ec:3.5.1.1 Ec:3.5.1.38
   L-asparagine + Water -> L-aspartate + Ammonium  (cytoplasm)
   Genes: 992120.3.1000_15.peg

9. L-aspartase, EC 4.3.1.1
   L-aspartate -> Fumarate + Ammonium  (cytoplasm)
   Genes: DV52_RS04005 or WP_001217501.1

10. Aspartate Transaminase, EC 2.6.1.1
   2-Oxoglutarate + L-aspartate <-> L-glutamate + Oxaloacetate  (cytoplasm)
   Genes: 992120.3.863.peg

Genes: 992120.3.117.peg, 992120.3.1227.peg, 992120.3.1319_25.peg, WP_001197127.1, DV52_RS04005, WP_001217501.1, 992120.3.863.peg, DV52_RS05890, WP_000117353.1, 992120.3.1000_15.peg